Gut microbiome atlas model msp_0405: Selenocompound metabolism
Organism: Ruminococcus sp. CAG:403 (metagenomic species pangenome msp_0405)
6 reactions.
The model file names no subsystems; reactions are grouped by the subsystem or pathway that their identifiers have in BiGG, VMH, KEGG or MetaCyc, so a group may be only a fragment of its pathway.

reaction | equation | compartment | EC | gene rule | PMID
rxn03263: Selenomethionine methanethiol-lyase (deaminating) | H2O + Selenomethionine <-> NH3 + 2-Oxobutyrate + Methaneselenol | cytosol | 4.4.1.11 | - | -
rxn03373: ATP:sulfate adenylyltransferase | ATP + Selenate <-> PPi + Adenylylselenate | cytosol | 2.7.7.4 | - | -
rxn03383: O-Succinyl-L-homoserine succinate-lyase (adding cysteine) | Selenocysteine + O-Succinylhomoserine <-> Succinate + H+ + Selenocystathionine | cytosol | 2.5.1.48 | - | -
rxn03379: Selenocystathionine L-homocysteine-lyase (deaminating) | H2O + Selenocystathionine -> NH3 + Pyruvate + Selenohomocysteine | cytosol | 4.4.1.8 | - | -
rxn06820: O-Phosphorylhomoserine succinate-lyase (adding cysteine) | Selenocysteine + O-Phosphorylhomoserine <-> Phosphate + H+ + Selenocystathionine | cytosol | 2.5.1.48 | - | -
rxn11571: Hydrogen selenide:NADP+ oxidoreductase | 3 NADPH + 3 H+ + Selenite -> 3 H2O + 3 NADP + Selenide | cytosol | 1.8.1.- | - | -